A KEGG organism pathway
Organism: Aeromonas hydrophila AL06-06 (Prokaryotes > Bacteria > other Gammaproteobacteria > Aeromonas)
Derived from the reference map by orthology, which does not show that the pathway is active here.
Only part of this genome's gene assignments is listed here.

Genes
  dnaK (RY45_15375): molecular chaperone DnaK [K04043]
  groEL (RY45_04805): molecular chaperone GroEL [K04077; EC 5.6.1.7]
  RY45_12935: heat shock protein 90 [K04079]
  RY45_16320: tRNA-Met [K14230]

This pathway is Integrated stress response (ISR) signaling pathway - Aeromonas hydrophila AL06-06.
KEGG pathway ahh04156
Class: Cellular Processes > Cell growth and death
